Arginine biosynthesis - Flavobacterium psychrophilum V4-24
KEGG pathway fpw00220
Organism: Flavobacterium psychrophilum V4-24 (Prokaryotes > Bacteria > Bacteroidota > Flavobacterium)
Projected from a reference pathway through KEGG orthologs, so not all of it need apply to this organism.
Only part of this genome's gene assignments is listed here.
Class: Metabolism > Amino acid metabolism

Reactions
- N-Acetyl-L-glutamate 5-semialdehyde => N-Acetylornithine. N-Acetylornithine + 2-Oxoglutarate <=> N-Acetyl-L-glutamate 5-semialdehyde + L-Glutamate (R02283, EC 2.6.1.11). Catalysed by acetylornithine/N-succinyldiaminopimelate aminotransferase: IA04_08530.
- Ammonia => L-Glutamine. ATP + L-Glutamate + Ammonia <=> ADP + Orthophosphate + L-Glutamine (R00253, EC 6.3.1.2). Catalysed by glutamine synthetase: IA04_02635.
- L-Glutamine => Carbamoyl phosphate. 2 ATP + L-Glutamine + HCO3- + H2O <=> 2 ADP + Orthophosphate + L-Glutamate + Carbamoyl phosphate (R00575, EC 6.3.5.5). Catalysed by carbamoyl-phosphate synthase large subunit: IA04_09705; carbamoyl-phosphate synthase small subunit: IA04_06200.
- L-Glutamate <=> Ammonia. L-Glutamate + NADP+ + H2O <=> 2-Oxoglutarate + Ammonia + NADPH + H+ (R00248, EC 1.4.1.4). Catalysed by glutamate dehydrogenase (NADP+): IA04_01210.
- L-Glutamine => Ammonia. L-Glutamine + H2O <=> L-Glutamate + Ammonia (R00256, EC 6.3.5.5). Catalysed by carbamoyl-phosphate synthase large subunit: IA04_09705; carbamoyl-phosphate synthase small subunit: IA04_06200.
- 2-Oxoglutarate => L-Glutamate. L-Aspartate + 2-Oxoglutarate <=> Oxaloacetate + L-Glutamate (R00355, EC 2.6.1.1). Catalysed by aspartate aminotransferase: IA04_01960, IA04_08145.
